iECDH10B_1368 (pascalaldo/bigg_models_data): Transport, Outer Membrane
Organism: an organism or community that the file does not name
47 reactions and 25 genes.
The model file names no subsystems; reactions are grouped by the subsystem or pathway that their identifiers have in BiGG, VMH, KEGG or MetaCyc, so a group may be only a fragment of its pathway.

- 1,4-alpha-D-glucan [extracellular space] -> 1,4-alpha-D-glucan [periplasm]. 1,4-alpha-D-glucan transport via diffusion (extracellular to periplasm) irreversible (EC 2.4.1.161), encoded by ECDH10B_4225.
- N-Acetylneuraminate [extracellular space] <-> N-Acetylneuraminate [periplasm]. N-acetylneuraminate transport via diffusion (extracellular to periplasm), encoded by ECDH10B_4514 or ECDH10B_0999 or ECDH10B_2372.
- Adenosine [extracellular space] <-> Adenosine [periplasm]. adenosine transport via diffusion (extracellular to periplasm), encoded by ECDH10B_0367.
- Adenosylcobalamin [extracellular space] + H+ [periplasm] -> Adenosylcobalamin [periplasm] + H+ [cytosol]. Adenosylcobalimin transport via ton system (extermal), encoded by ECDH10B_4155 and (ECDH10B_1367 and ECDH10B_3181 and ECDH10B_3182).
- aerobactin minus Fe3 [periplasm] + H+ [periplasm] -> aerobactin minus Fe3 [extracellular space] + H+ [cytosol]. aerobactin secretion (to extracellular), no gene assigned.
- Aerobactin [extracellular space] + H+ [periplasm] -> Aerobactin [periplasm] + H+ [cytosol]. aerobactin transport via ton system (extracellular), no gene assigned.
- Cobinamide [extracellular space] + H+ [periplasm] -> Cobinamide [periplasm] + H+ [cytosol]. Cobinamide transport via ton system (extermal), encoded by ECDH10B_4155 and (ECDH10B_1367 and ECDH10B_3181 and ECDH10B_3182).
- Cob(I)alamin [extracellular space] + H+ [periplasm] -> Cob(I)alamin [periplasm] + H+ [cytosol]. Cob(1)alamin transport via ton system (extermal), encoded by ECDH10B_4155 and (ECDH10B_1367 and ECDH10B_3181 and ECDH10B_3182).
- Chloramphenicol [periplasm] + H+ [periplasm] -> Chloramphenicol [extracellular space] + H+ [cytosol]. Chloramphenicol transport via TolC system, encoded by ECDH10B_0419 and ECDH10B_2635 and ECDH10B_3209.
- coprogen [extracellular space] + H+ [periplasm] -> coprogen [periplasm] + H+ [cytosol]. Coprogen transport via ton system (extracellular), encoded by ECDH10B_1174 and (ECDH10B_1367 and ECDH10B_3181 and ECDH10B_3182).
- Cu+ [cytosol] + H+ [extracellular space] -> Cu+ [extracellular space] + H+ [cytosol]. copper transport out via proton antiport, encoded by ECDH10B_0530 and ECDH10B_0531 and ECDH10B_0532 and ECDH10B_0533.
- Deoxyadenosine [extracellular space] <-> Deoxyadenosine [periplasm]. deoxyadenosine transport via diffusion (extracellular to periplasm), encoded by ECDH10B_0367.
- Deoxycytidine [extracellular space] <-> Deoxycytidine [periplasm]. deoxycytidine transport via diffusion (extracellular to periplasm), encoded by ECDH10B_0367.
- Dodecanoate (n-C12:0) [extracellular space] -> Dodecanoate (n-C12:0) [periplasm]. Fatty acid (dodecanoate) transport via facilitated irreversible diffusion (extracellular to periplasm), encoded by ECDH10B_2507.
- doxorubicin [periplasm] + H+ [periplasm] -> doxorubicin [extracellular space] + H+ [cytosol]. Doxorubicin transport via TolC system, encoded by ECDH10B_0419 and ECDH10B_2635 and ECDH10B_3209.
- Deoxyuridine [extracellular space] <-> Deoxyuridine [periplasm]. deoxyuridine transport via diffusion (extracellular to periplasm), encoded by ECDH10B_0367.
- Fe(III)dicitrate [extracellular space] + H+ [periplasm] -> Fe(III)dicitrate [periplasm] + H+ [cytosol]. ferric-dicitrate transport via ton system (extracellular), encoded by ECDH10B_4489 and (ECDH10B_1367 and ECDH10B_3181 and ECDH10B_3182).
- ferric 2,3-dihydroxybenzoylserine [extracellular space] + H+ [periplasm] -> ferric 2,3-dihydroxybenzoylserine [periplasm] + H+ [cytosol]. ferric 2,3-dihydroxybenzoylserine transport via ton system (extracellular), encoded by (ECDH10B_0873 and (ECDH10B_1367 and ECDH10B_3181 and ECDH10B_3182)) or (ECDH10B_2312 and (ECDH10B_1367 and ECDH10B_3181 and ECDH10B_3182)).
- Fe(III)hydroxamate [extracellular space] + H+ [periplasm] -> Fe(III)hydroxamate [periplasm] + H+ [cytosol]. Fe(III)hydroxamine transport via ton system (extracellular), encoded by ECDH10B_0130 and (ECDH10B_1367 and ECDH10B_3181 and ECDH10B_3182).
- Ferrichrome [extracellular space] + H+ [periplasm] -> Ferrichrome [periplasm] + H+ [cytosol]. ferrichrome transport via ton system (extracellular), encoded by ECDH10B_0130 and (ECDH10B_1367 and ECDH10B_3181 and ECDH10B_3182).
- Fe-enterobactin [extracellular space] + H+ [periplasm] -> Fe-enterobactin [periplasm] + H+ [cytosol]. Fe-enterobactin transport via ton system (extracellular), encoded by ECDH10B_0543 and (ECDH10B_1367 and ECDH10B_3181 and ECDH10B_3182).
- ferroxamine [extracellular space] + H+ [periplasm] -> ferroxamine [periplasm] + H+ [cytosol]. ferroxamine transport via ton system (extracellular), encoded by ECDH10B_0130 and (ECDH10B_1367 and ECDH10B_3181 and ECDH10B_3182).
- fusidic acid [periplasm] + H+ [periplasm] -> fusidic acid [extracellular space] + H+ [cytosol]. Fusidic acid transport via TolC system, encoded by ECDH10B_0419 and ECDH10B_2635 and ECDH10B_3209.
- Guanine [extracellular space] <-> Guanine [periplasm]. Guanine transport via diffusion (extracellular to periplasm), encoded by ECDH10B_0367.
- Hexadecanoate (n-C16:0) [extracellular space] -> Hexadecanoate (n-C16:0) [periplasm]. Hexadecanoate transport via facilitated irreversible diffusion (extracellular to periplasm), encoded by ECDH10B_2507.
- Hexadecenoate (n-C16:1) [extracellular space] -> Hexadecenoate (n-C16:1) [periplasm]. Hexadecenoate transport via facilitated irreversible diffusion (extracellular to periplasm), encoded by ECDH10B_2507.
- Inosine [extracellular space] <-> Inosine [periplasm]. inosine transport via diffusion (extracellular to periplasm), encoded by ECDH10B_0367.
- Maltohexaose [extracellular space] -> Maltohexaose [periplasm]. maltohexaose transport via diffusion (extracellular to periplasm) irreversible, encoded by ECDH10B_4225.
- Maltopentaose [extracellular space] -> Maltopentaose [periplasm]. maltopentaoseMaltotriose transport via diffusion (extracellular to periplasm) irreversible, encoded by ECDH10B_4225.
- Maltotriose [extracellular space] -> Maltotriose [periplasm]. Maltotriose transport via diffusion (extracellular to periplasm) irreversible, encoded by ECDH10B_4225.
- Maltotetraose [extracellular space] -> Maltotetraose [periplasm]. maltotetraoseMaltotriose transport via diffusion (extracellular to periplasm) irreversible, encoded by ECDH10B_4225.
- Maltose [extracellular space] -> Maltose [periplasm]. maltoseMaltotriose transport via diffusion (extracellular to periplasm) irreversible, encoded by ECDH10B_4225.
- H+ [periplasm] + minocycline [periplasm] -> H+ [cytosol] + minocycline [extracellular space]. Minocycline transport via TolC system, encoded by ECDH10B_0419 and ECDH10B_2635 and ECDH10B_3209.
- myo-Inositol hexakisphosphate [extracellular space] -> myo-Inositol hexakisphosphate [periplasm]. myo-inositol phosphate transport via diffusion (extracellular to periplasm), no gene assigned.
- octadecanoate (n-C18:0) [extracellular space] -> octadecanoate (n-C18:0) [periplasm]. Octadecanoate transport via facilitated irreversible diffusion (extracellular to periplasm), encoded by ECDH10B_2507.
- octadecenoate (n-C18:1) [extracellular space] -> octadecenoate (n-C18:1) [periplasm]. Octadecenoate (n-C18:1) transport via facilitated irreversible diffusion (extracellular to periplasm), encoded by ECDH10B_2507.
- Protoheme [periplasm] -> Protoheme [extracellular space]. protoheme transport irreversible out via diffusion (periplasm to extracellular), no gene assigned.
- tetradecanoate (n-C14:0) [extracellular space] -> tetradecanoate (n-C14:0) [periplasm]. Tetradecanoate transport via facilitated irreversible diffusion (extracellular to periplasm), encoded by ECDH10B_2507.
- tetradecenoate (n-C14:1) [extracellular space] -> tetradecenoate (n-C14:1) [periplasm]. Tetradecenoate transport via facilitated irreversible diffusion (extracellular to periplasm), encoded by ECDH10B_2507.
- H+ [periplasm] + tetracycline [periplasm] -> H+ [cytosol] + tetracycline [extracellular space]. Tetracycline transport via TolC system, encoded by ECDH10B_0419 and ECDH10B_2635 and ECDH10B_3209.
- Uridine [extracellular space] <-> Uridine [periplasm]. uridine transport via diffusion (extracellular to periplasm), encoded by ECDH10B_0367.
- H+ [periplasm] + Salmochelin-S4-Fe-III [extracellular space] -> H+ [cytosol] + Salmochelin-S4-Fe-III [periplasm]. Salmochelin S4 Fe III transport via ton system extracellular, encoded by (ECDH10B_0543 or ECDH10B_2312) and (ECDH10B_1367 and ECDH10B_3181 and ECDH10B_3182).
- 4-Hydroxyphenylacetate [extracellular space] <-> 4-Hydroxyphenylacetate [periplasm]. 4-hydroxyphenylacetate transport via diffusion (extracellular to periplasm), encoded by ECDH10B_0223 or ECDH10B_0999 or ECDH10B_1500 or ECDH10B_2372.
- novobiocin [extracellular space] <-> novobiocin [periplasm]. Novobiocin transport via diffusion (extracellular to periplasm), spontaneous (no gene).
- H+ [periplasm] + novobiocin [periplasm] -> H+ [cytosol] + novobiocin [extracellular space]. Novobiocin transport via TolC system, encoded by ECDH10B_0419 and ECDH10B_2635 and ECDH10B_3209.
- rifampin [extracellular space] <-> rifampin [periplasm]. Rifampin transport via diffusion (extracellular to periplasm), spontaneous (no gene).
- H+ [periplasm] + rifampin [periplasm] -> H+ [cytosol] + rifampin [extracellular space]. Rifampin transport via TolC system, encoded by ECDH10B_0419 and ECDH10B_2635 and ECDH10B_3209.

Genes: ECDH10B_4225, ECDH10B_4514, ECDH10B_0999, ECDH10B_2372, ECDH10B_0367, ECDH10B_4155, ECDH10B_1367, ECDH10B_3181, ECDH10B_3182, ECDH10B_0419, ECDH10B_2635, ECDH10B_3209, ECDH10B_1174, ECDH10B_0530, ECDH10B_0531, ECDH10B_0532, ECDH10B_0533, ECDH10B_2507, ECDH10B_4489, ECDH10B_0873, ECDH10B_2312, ECDH10B_0130, ECDH10B_0543, ECDH10B_0223, ECDH10B_1500